Citric acid cycle in Enterococcus faecium 7330614 1
Subsystem of AGORA2 Enterococcus faecium 7330614 1, a genome-scale metabolic model of Enterococcus faecium 7330614 1, version 2.01. It holds 7 reactions and 6 genes.

- L-malate + NAD+ <=> H+ + NADH + Oxaloacetate in the cytosol. Malate Dehydrogenase (EC 1.1.1.299, 1.1.1.37), encoded by 1157422.3.1073_38.peg or 1157422.3.2399_38.peg.
- ATP + Oxaloacetate <=> ADP + CO2 + Phosphoenolpyruvate in the cytosol. phosphoenolpyruvate carboxykinase (EC 4.1.1.49), encoded by SEG_RS12500.
- L-malate + NAD+ => CO2 + NADH + Pyruvate in the cytosol. malic enzyme (NAD) (EC 1.1.1.38), encoded by SEG_RS11555.
- Fumarate + Menaquinol 8 => Menaquinone 8 + Succinate in the cytosol. fumarate reductase (EC 1.3.99.1), encoded by 1157422.3.1743_22.peg.
- FAD + Succinate <=> FADH2 + Fumarate in the cytosol. succinate dehydrogenase (EC 1.3.5.2), encoded by SEG_RS11705.
- 2-Demethylmenaquinol 8 + Fumarate => 2-Demethylmenaquinone 8 + Succinate in the cytosol. fumarate reductase (EC 1.3.99.1), encoded by 1157422.3.1743_22.peg.
- Fumarate + Ubiquinol-8 => Ubiquinone-8 + Succinate in the cytosol. fumarate reductase (EC 1.3.99.1), no gene assigned.